Metabolic pathways - Rhodophyticola porphyridii (part 4 of 4)
KEGG pathway rpoh01100
Organism: Rhodophyticola porphyridii (Prokaryotes > Bacteria > Alphaproteobacteria > Rhodophyticola)
Genes are placed on KEGG's reference pathway by orthology. The organism may not use every step.
Only part of this genome's gene assignments is listed here.

Further reactions
L-Serine <=> 5,10-Methylenetetrahydromethanopterin. L-Serine + 5,6,7,8-Tetrahydromethanopterin <=> 5,10-Methylenetetrahydromethanopterin + Glycine + H2O (R09099, EC 2.1.2.1). Catalysed by glycine hydroxymethyltransferase: glyA.
Protoporphyrin <=> Magnesium protoporphyrin. ATP + Protoporphyrin + Magnesium cation + H2O <=> ADP + Orthophosphate + Magnesium protoporphyrin + 2 H+ (R03877, EC 6.6.1.1). Catalysed by magnesium chelatase subunit I: bchI (ABWH90_17320).
Magnesium protoporphyrin <=> Magnesium protoporphyrin monomethyl ester. S-Adenosyl-L-methionine + Magnesium protoporphyrin <=> S-Adenosyl-L-homocysteine + Magnesium protoporphyrin monomethyl ester (R04237, EC 2.1.1.11). Catalysed by magnesium-protoporphyrin O-methyltransferase: bchM (ABWH90_17260).
Links NADPH + Magnesium protoporphyrin monomethyl ester and NADP+ + Divinylprotochlorophyllide. Magnesium protoporphyrin monomethyl ester + 3 NADPH + 3 H+ + 3 Oxygen <=> Divinylprotochlorophyllide + 3 NADP+ + 5 H2O (R10068, EC 1.14.13.81). Catalysed by magnesium-protoporphyrin IX monomethyl ester (oxidative) cyclase: acsF (ABWH90_17290).
Divinylprotochlorophyllide <=> Protochlorophyllide. Divinylprotochlorophyllide + 2 H+ <=> Protochlorophyllide (R06271). Catalysed by divinyl protochlorophyllide a 8-vinyl-reductase: bchJ (ABWH90_02100).
Chlorophyllide <=> Chlorophyll a. Chlorophyllide + Phytyl diphosphate <=> Chlorophyll a + Diphosphate (R06284, EC 2.5.1.62). Catalysed by chlorophyll/bacteriochlorophyll a synthase: chlG (ABWH90_17215).
Protochlorophyllide <=> Chlorophyllide. Chlorophyllide + Oxidized ferredoxin + 2 ADP + 2 Orthophosphate <=> Protochlorophyllide + Reduced ferredoxin + 2 ATP + 2 H2O (R06282, EC 1.3.7.7). Catalysed by light-independent protochlorophyllide reductase subunit L: bchL (ABWH90_17255); light-independent protochlorophyllide reductase subunit B: bchB (ABWH90_17245).
Heme <=> Heme O. Heme + H2O + trans,trans-Farnesyl diphosphate <=> Heme O + Diphosphate (R07411, EC 2.5.1.141). Catalysed by heme o synthase: cyoE (ABWH90_03555).
Hydroxyproline <=> L-1-Pyrroline-3-hydroxy-5-carboxylate. Hydroxyproline + NAD+ <=> L-1-Pyrroline-3-hydroxy-5-carboxylate + NADH + H+ (R03291, EC 1.5.1.2). Catalysed by pyrroline-5-carboxylate reductase: proC.
Hydroxyproline <=> L-1-Pyrroline-3-hydroxy-5-carboxylate. Hydroxyproline + NADP+ <=> L-1-Pyrroline-3-hydroxy-5-carboxylate + NADPH + H+ (R03293, EC 1.5.1.2). Catalysed by pyrroline-5-carboxylate reductase: proC.
alpha-D-Ribose 1-phosphate <=> D-Ribose 5-phosphate (R01057, EC 5.4.2.2). Catalysed by phosphomannomutase / phosphoglucomutase: ABWH90_13985.
UMP <=> UTP. UTP + H2O <=> UMP + Diphosphate (R00662, EC 3.6.1.9). Catalysed by nucleoside triphosphate diphosphatase: mazG.
UMP <=> Uridine. UMP + H2O <=> Uridine + Orthophosphate (R00963, EC 3.1.3.5). Catalysed by 5'/3'-nucleotidase: surE.
UMP <=> Uracil. UMP + Diphosphate <=> Uracil + 5-Phospho-alpha-D-ribose 1-diphosphate (R00966, EC 2.4.2.9). Catalysed by uracil phosphoribosyltransferase: upp (ABWH90_10695).
Thiamin diphosphate <=> Thiamin monophosphate. Thiamin diphosphate + H2O <=> Thiamin monophosphate + Orthophosphate (R00615, EC 3.6.1.-). Catalysed by ribosome biogenesis GTPase / thiamine phosphate phosphatase: rsgA.
Thiamin diphosphate <=> Thiamin triphosphate. Thiamin diphosphate + ADP <=> Thiamin triphosphate + AMP (R11319, EC 2.7.4.3). Catalysed by adenylate kinase: ABWH90_00920.
myo-Inositol <=> 2,4,6/3,5-Pentahydroxycyclohexanone. myo-Inositol + NAD+ <=> 2,4,6/3,5-Pentahydroxycyclohexanone + NADH + H+ (R01183, EC 1.1.1.18). Catalysed by myo-inositol 2-dehydrogenase / D-chiro-inositol 1-dehydrogenase: iolG (ABWH90_14400).
4-Hydroxybenzoate <=> 3,4-Dihydroxybenzoate. 4-Hydroxybenzoate + Oxygen + NADPH + H+ <=> 3,4-Dihydroxybenzoate + NADP+ + H2O (R01298, EC 1.14.13.2). Catalysed by p-hydroxybenzoate 3-monooxygenase: pobA (ABWH90_14385).
meso-2,6-Diaminoheptanedioate <=> UDP-N-acetylmuramoyl-L-alanyl-gamma-D-glutamyl-meso-2,6-diaminopimelate. ATP + UDP-N-acetylmuramoyl-L-alanyl-D-glutamate + meso-2,6-Diaminoheptanedioate <=> ADP + Orthophosphate + UDP-N-acetylmuramoyl-L-alanyl-gamma-D-glutamyl-meso-2,6-diaminopimelate (R02788, EC 6.3.2.13). Catalysed by UDP-N-acetylmuramoyl-L-alanyl-D-glutamate--2,6-diaminopimelate ligase: ABWH90_04095.
UDP-N-acetylmuramoyl-L-alanyl-gamma-D-glutamyl-meso-2,6-diaminopimelate <=> UDP-N-acetylmuramoyl-L-alanyl-D-glutamyl-6-carboxy-L-lysyl-D-alanyl-D-alanine. ATP + UDP-N-acetylmuramoyl-L-alanyl-gamma-D-glutamyl-meso-2,6-diaminopimelate + D-Alanyl-D-alanine <=> ADP + Orthophosphate + UDP-N-acetylmuramoyl-L-alanyl-D-glutamyl-6-carboxy-L-lysyl-D-alanyl-D-alanine (R04617, EC 6.3.2.10). Catalysed by UDP-N-acetylmuramoyl-tripeptide--D-alanyl-D-alanine ligase: murF (ABWH90_04100).
UDP-N-acetylmuramoyl-L-alanyl-D-glutamyl-6-carboxy-L-lysyl-D-alanyl-D-alanine <=> Undecaprenyl-diphospho-N-acetylmuramoyl-L-alanyl-D-glutamyl-meso-2,6-diaminopimeloyl-D-alanyl-D-alanine. UDP-N-acetylmuramoyl-L-alanyl-D-glutamyl-6-carboxy-L-lysyl-D-alanyl-D-alanine + di-trans,poly-cis-Undecaprenyl phosphate <=> UMP + Undecaprenyl-diphospho-N-acetylmuramoyl-L-alanyl-D-glutamyl-meso-2,6-diaminopimeloyl-D-alanyl-D-alanine (R05630, EC 2.7.8.13). Catalysed by phospho-N-acetylmuramoyl-pentapeptide-transferase: mraY (ABWH90_04105).
Undecaprenyl-diphospho-N-acetylmuramoyl-L-alanyl-D-glutamyl-meso-2,6-diaminopimeloyl-D-alanyl-D-alanine <=> Undecaprenyl-diphospho-N-acetylmuramoyl-(N-acetylglucosamine)-L-alanyl-D-glutamyl-meso-2,6-diaminopimeloyl-D-alanyl-D-alanine. Undecaprenyl-diphospho-N-acetylmuramoyl-L-alanyl-D-glutamyl-meso-2,6-diaminopimeloyl-D-alanyl-D-alanine + UDP-N-acetyl-alpha-D-glucosamine <=> Undecaprenyl-diphospho-N-acetylmuramoyl-(N-acetylglucosamine)-L-alanyl-D-glutamyl-meso-2,6-diaminopimeloyl-D-alanyl-D-alanine + UDP (R05032, EC 2.4.1.227). Catalysed by UDP-N-acetylglucosamine--N-acetylmuramyl-(pentapeptide) pyrophosphoryl-undecaprenol N-acetylglucosamine transferase: murG (ABWH90_04125).
UDP-glucose <=> D-Glucose 1-phosphate. UDP-glucose + H2O <=> UMP + D-Glucose 1-phosphate (R00287, EC 3.6.1.9). Catalysed by nucleoside triphosphate diphosphatase: mazG.
alpha,alpha'-Trehalose 6-phosphate <=> alpha,alpha-Trehalose. alpha,alpha'-Trehalose 6-phosphate + H2O <=> alpha,alpha-Trehalose + Orthophosphate (R02778, EC 3.1.3.12). Catalysed by trehalose 6-phosphate phosphatase: otsB (ABWH90_07035).
Cellulose <=> Cellodextrin. Cellulose + H2O <=> Cellulose + Cellodextrin (R11307, EC 3.2.1.4). Catalysed by endoglucanase: ABWH90_11630.
Cellodextrin <=> Cellobiose (R11308, EC 3.2.1.4). Catalysed by endoglucanase: ABWH90_11630.
D-Glucuronolactone <=> D-Glucarate. D-Glucuronolactone + NAD+ + 2 H2O <=> D-Glucarate + NADH + H+ (R02957, EC 1.2.1.3). Catalysed by aldehyde dehydrogenase (NAD+): ABWH90_18440.
D-Glucarate <=> 5-Dehydro-4-deoxy-D-glucarate. D-Glucarate <=> 5-Dehydro-4-deoxy-D-glucarate + H2O (R02752, EC 4.2.1.40). Catalysed by glucarate dehydratase: ABWH90_19320.
D-Glucarate <=> 2-Dehydro-3-deoxy-D-glucarate. D-Glucarate <=> 2-Dehydro-3-deoxy-D-glucarate + H2O (R08056, EC 4.2.1.40). Catalysed by glucarate dehydratase: ABWH90_19320.
O-Succinyl-L-homoserine <=> L-Homocysteine. O-Succinyl-L-homoserine + Hydrogen sulfide <=> L-Homocysteine + Succinate (R01288, EC 2.5.1.-). Catalysed by O-succinylhomoserine sulfhydrylase: metZ (ABWH90_04665).
Indole-3-acetaldehyde <=> Indole-3-acetate. Indole-3-acetaldehyde + NAD+ + H2O <=> Indole-3-acetate + NADH + H+ (R02678, EC 1.2.1.3). Catalysed by aldehyde dehydrogenase (NAD+): ABWH90_18440.
Phenylacetyl-CoA <=> Phenylacetic acid. Phenylacetyl-CoA + H2O <=> Phenylacetic acid + CoA (R09840, EC 3.1.2.-). Catalysed by acyl-CoA thioesterase: paaI (ABWH90_16600).
L-Formylkynurenine <=> Formylanthranilate. L-Formylkynurenine + H2O <=> Formylanthranilate + L-Alanine (R03936, EC 3.7.1.3). Catalysed by kynureninase: kynU.
Anthranilate <=> L-Kynurenine. L-Kynurenine + H2O <=> Anthranilate + L-Alanine (R00987, EC 3.7.1.3). Catalysed by kynureninase: kynU.
3-Hydroxyanthranilate <=> Cinnavalininate. 2 3-Hydroxyanthranilate + 4 Oxygen <=> Cinnavalininate + 2 Superoxide + 2 Hydrogen peroxide + 2 H+ (R02670, EC 1.11.1.21). Catalysed by catalase-peroxidase: katG.
Nicotinate D-ribonucleotide <=> Nicotinate. Nicotinate D-ribonucleotide + Diphosphate + ADP + Orthophosphate <=> Nicotinate + 5-Phospho-alpha-D-ribose 1-diphosphate + ATP + H2O + H+ (R01724, EC 6.3.4.21). Catalysed by nicotinate phosphoribosyltransferase: pncB (ABWH90_18420).
Nicotinate <=> Nicotinamide. Nicotinamide + H2O <=> Nicotinate + Ammonia (R01268, EC 3.5.1.19). Catalysed by nicotinamidase/pyrazinamidase: pncA (ABWH90_18425).
Nicotinate D-ribonucleotide <=> Deamino-NAD+. Deamino-NAD+ + H2O <=> AMP + Nicotinate D-ribonucleotide (R03004, EC 3.6.1.22, 3.6.1.9). Catalysed by NAD+ diphosphatase: nudC (ABWH90_00310); nucleoside triphosphate diphosphatase: mazG.
Nicotinate D-ribonucleotide <=> Nicotinate D-ribonucleoside. Nicotinate D-ribonucleotide + H2O <=> Nicotinate D-ribonucleoside + Orthophosphate (R03346, EC 3.1.3.5). Catalysed by 5'/3'-nucleotidase: surE.
Nicotinate D-ribonucleoside <=> Nicotinate. Nicotinate D-ribonucleoside + Orthophosphate <=> Nicotinate + alpha-D-Ribose 1-phosphate + H+ (R02295, EC 2.4.2.1). Catalysed by purine-nucleoside phosphorylase: deoD.
dGDP <=> dGTP. dGTP + Pyruvate <=> dGDP + Phosphoenolpyruvate (R01858, EC 2.7.1.40). Catalysed by pyruvate kinase: pyk.
dGDP <=> dGMP. ATP + dGMP <=> ADP + dGDP (R02090, EC 2.7.4.8). Catalysed by guanylate kinase: gmk.
dCDP <=> dCMP. ATP + dCMP <=> ADP + dCDP (R01665, EC 2.7.4.25). Catalysed by CMP/dCMP kinase: ABWH90_12680.
4-Methyl-2-oxopentanoate <=> L-Leucine. L-Leucine + H2O + NAD+ <=> 4-Methyl-2-oxopentanoate + Ammonia + NADH + H+ (R01088, EC 1.4.1.9). Catalysed by leucine dehydrogenase: ABWH90_13300.
Links Enzyme N6-(lipoyl)lysine + 4-Methyl-2-oxopentanoate and [Dihydrolipoyllysine-residue (2-methylpropanoyl)transferase] S-(3-methylbutanoyl)dihydrolipoyllysine. 4-Methyl-2-oxopentanoate + Enzyme N6-(lipoyl)lysine <=> [Dihydrolipoyllysine-residue (2-methylpropanoyl)transferase] S-(3-methylbutanoyl)dihydrolipoyllysine + CO2 (R01702, EC 1.2.4.4). Catalysed by 2-oxoisovalerate dehydrogenase E1 component: ABWH90_01540, ABWH90_07725.
L-Alanine <=> Pyruvate. L-Alanine + NAD+ + H2O <=> Pyruvate + Ammonia + NADH + H+ (R00396, EC 1.4.1.1). Catalysed by alanine dehydrogenase: ald (ABWH90_15435).
L-Alanine <=> D-Alanine (R00401, EC 5.1.1.1). Catalysed by alanine racemase: alr (ABWH90_09550).
Formate <=> CO2. Formate + NAD+ <=> H+ + CO2 + NADH (R00519, EC 1.17.1.9). Catalysed by formate dehydrogenase iron-sulfur subunit: fdh3B (ABWH90_08165); formate dehydrogenase beta subunit: ABWH90_03345.
Indole <=> L-Tryptophan. L-Serine + Indole <=> L-Tryptophan + H2O (R00674, EC 4.2.1.20). Catalysed by tryptophan synthase alpha chain: trpA.
Pyridoxal phosphate <=> Pyridoxamine phosphate. Pyridoxamine phosphate + H2O + Oxygen <=> Pyridoxal phosphate + Ammonia + Hydrogen peroxide (R00277, EC 1.4.3.5). Catalysed by pyridoxamine 5'-phosphate oxidase: pdxH.
Thiamine <=> 5-(2-Hydroxyethyl)-4-methylthiazole + 4-Amino-5-hydroxymethyl-2-methylpyrimidine. Thiamine + H2O <=> 4-Amino-5-hydroxymethyl-2-methylpyrimidine + 5-(2-Hydroxyethyl)-4-methylthiazole + H+ (R02133, EC 3.5.99.2). Catalysed by thiaminase (transcriptional activator TenA): ABWH90_05580.
4-Amino-5-aminomethyl-2-methylpyrimidine <=> 4-Amino-5-hydroxymethyl-2-methylpyrimidine. 4-Amino-5-aminomethyl-2-methylpyrimidine + H2O <=> 4-Amino-5-hydroxymethyl-2-methylpyrimidine + Ammonia (R09993, EC 3.5.99.2). Catalysed by thiaminase (transcriptional activator TenA): ABWH90_05580.
Tryptamine <=> Indole-3-acetaldehyde. Tryptamine + H2O + Oxygen <=> Indole-3-acetaldehyde + Ammonia + Hydrogen peroxide (R02173, EC 1.4.3.4). Catalysed by monoamine oxidase: ABWH90_13870.
Thymine <=> Thymidine. Thymidine + Orthophosphate <=> Thymine + 2-Deoxy-D-ribose 1-phosphate (R01570, EC 2.4.2.4). Catalysed by thymidine phosphorylase: ABWH90_10710.
dTTP <=> dTMP. dTTP + H2O <=> dTMP + Diphosphate (R11323, EC 3.6.1.9). Catalysed by nucleoside triphosphate diphosphatase: mazG.
Thymidine <=> dTMP. dTMP + H2O <=> Thymidine + Orthophosphate (R01569, EC 3.1.3.5). Catalysed by 5'/3'-nucleotidase: surE.
Tyramine <=> 4-Hydroxyphenylacetaldehyde. Tyramine + H2O + Oxygen <=> 4-Hydroxyphenylacetaldehyde + Ammonia + Hydrogen peroxide (R02382, EC 1.4.3.4). Catalysed by monoamine oxidase: ABWH90_13870.
3,4-Dihydroanhydrorhodovibrin <=> 3',4'-Dihydrorhodovibrin. 3,4-Dihydroanhydrorhodovibrin + H2O <=> 3',4'-Dihydrorhodovibrin (R07528, EC 4.2.1.131). Catalysed by carotenoid 1,2-hydratase: crtC.
S-Formylglutathione <=> Formate. S-Formylglutathione + H2O <=> Formate + Glutathione (R00527, EC 3.1.2.12). Catalysed by S-formylglutathione hydrolase: fghA (ABWH90_17405).
Dopamine <=> 3,4-Dihydroxyphenylacetaldehyde. Dopamine + H2O + Oxygen <=> 3,4-Dihydroxyphenylacetaldehyde + Ammonia + Hydrogen peroxide (R04300, EC 1.4.3.4). Catalysed by monoamine oxidase: ABWH90_13870.
3-Methoxytyramine <=> 3-Methoxy-4-hydroxyphenylacetaldehyde. 3-Methoxytyramine + H2O + Oxygen <=> 3-Methoxy-4-hydroxyphenylacetaldehyde + Hydrogen peroxide + Ammonia (R04890, EC 1.4.3.4). Catalysed by monoamine oxidase: ABWH90_13870.
5-Oxoproline <=> L-Glutamate. ATP + 5-Oxoproline + 2 H2O <=> ADP + Orthophosphate + L-Glutamate (R00251, EC 3.5.2.9). Catalysed by 5-oxoprolinase (ATP-hydrolysing) subunit B: ABWH90_11825.
Propanoate <=> Propanoyl-CoA. ATP + Propanoate + CoA <=> AMP + Diphosphate + Propanoyl-CoA (R00925, EC 6.2.1.1). Catalysed by acetyl-CoA synthetase: acs.
Propanoate <=> Propanoyl-CoA. Acetyl-CoA + Propanoate <=> Acetate + Propanoyl-CoA (R00928, EC 2.8.3.1). Catalysed by propionate CoA-transferase: ABWH90_14210.
4-Aminobutyraldehyde <=> 4-Aminobutanoate. 4-Aminobutyraldehyde + NADP+ + H2O <=> 4-Aminobutanoate + NADPH + H+ (R01986, EC 1.2.1.3). Catalysed by aldehyde dehydrogenase (NAD+): ABWH90_18440.
4-Aminobutyraldehyde <=> 4-Aminobutanoate. 4-Aminobutyraldehyde + NAD+ + H2O <=> 4-Aminobutanoate + NADH + H+ (R02549, EC 1.2.1.3). Catalysed by aldehyde dehydrogenase (NAD+): ABWH90_18440.
L-Noradrenaline <=> 3,4-Dihydroxymandelaldehyde. L-Noradrenaline + H2O + Oxygen <=> 3,4-Dihydroxymandelaldehyde + Ammonia + Hydrogen peroxide (R02532, EC 1.4.3.4). Catalysed by monoamine oxidase: ABWH90_13870.
3,4-Dihydroxymandelaldehyde <=> L-Adrenaline. L-Adrenaline + H2O + Oxygen <=> 3,4-Dihydroxymandelaldehyde + Methylamine + Hydrogen peroxide (R02919, EC 1.4.3.4). Catalysed by monoamine oxidase: ABWH90_13870.
L-Metanephrine <=> 3-Methoxy-4-hydroxyphenylglycolaldehyde. L-Metanephrine + H2O + Oxygen <=> 3-Methoxy-4-hydroxyphenylglycolaldehyde + Hydrogen peroxide + Methylamine (R04894, EC 1.4.3.4). Catalysed by monoamine oxidase: ABWH90_13870.
3,4-Dihydroxymandelaldehyde <=> 3,4-Dihydroxyphenylethyleneglycol. 3,4-Dihydroxyphenylethyleneglycol + NAD+ <=> 3,4-Dihydroxymandelaldehyde + NADH + H+ (R04880, EC 1.1.1.1). Catalysed by alcohol dehydrogenase, propanol-preferring: adhP.
L-Normetanephrine <=> 3-Methoxy-4-hydroxyphenylglycolaldehyde. L-Normetanephrine + H2O + Oxygen <=> 3-Methoxy-4-hydroxyphenylglycolaldehyde + Ammonia + Hydrogen peroxide (R04893, EC 1.4.3.4). Catalysed by monoamine oxidase: ABWH90_13870.
L-Glutamate 5-semialdehyde <=> L-Glutamate. L-Glutamate 5-semialdehyde + NAD+ + H2O <=> L-Glutamate + NADH + H+ (R00245, EC 1.2.1.88). Catalysed by RHH-type transcriptional regulator, proline utilization regulon repressor / proline dehydrogenase / delta 1-pyrroline-5-carboxylate dehydrogenase: putA.
3'-Phosphoadenylyl sulfate <=> Adenylyl sulfate. 3'-Phosphoadenylyl sulfate + H2O <=> Adenylyl sulfate + Orthophosphate (R00508, EC 3.1.3.7). Catalysed by 3'(2'), 5'-bisphosphate nucleotidase: cysQ (ABWH90_16940).
sn-Glycerol 3-phosphate <=> Glycerol. ATP + Glycerol <=> ADP + sn-Glycerol 3-phosphate (R00847, EC 2.7.1.30). Catalysed by glycerol kinase: glpK (ABWH90_14215).
sn-Glycerol 3-phosphate <=> Glycerone phosphate. sn-Glycerol 3-phosphate + FAD <=> Glycerone phosphate + FADH2 (R00848, EC 1.1.5.3). Catalysed by glycerol-3-phosphate dehydrogenase: glpD (ABWH90_14605).
N-Acetyl-D-glucosamine 6-phosphate <=> N-Acetylmuramic acid 6-phosphate. (R)-Lactate + N-Acetyl-D-glucosamine 6-phosphate <=> N-Acetylmuramic acid 6-phosphate + H2O (R08555, EC 4.2.1.126). Catalysed by N-acetylmuramic acid 6-phosphate etherase: murQ (ABWH90_07825).
CDP-diacylglycerol <=> Phosphatidylglycerophosphate. CDP-diacylglycerol + sn-Glycerol 3-phosphate <=> CMP + Phosphatidylglycerophosphate (R01801, EC 2.7.8.5). Catalysed by CDP-diacylglycerol---glycerol-3-phosphate 3-phosphatidyltransferase: pgsA (ABWH90_00010).
D-Glucose 6-phosphate <=> D-Fructose 6-phosphate (R00771, EC 5.3.1.9). Catalysed by glucose-6-phosphate isomerase: pgi.
Cys-Gly <=> Glycine + L-Cysteine. Cys-Gly + H2O <=> L-Cysteine + Glycine (R00899, EC 3.4.11.2). Catalysed by aminopeptidase N: pepN (ABWH90_04750).
R-S-Cysteinylglycine <=> S-Substituted L-cysteine. R-S-Cysteinylglycine + H2O <=> S-Substituted L-cysteine + Glycine (R04951, EC 3.4.11.2). Catalysed by aminopeptidase N: pepN.
Glutathione disulfide <=> Glutathione. Hydrogen peroxide + 2 Glutathione <=> Glutathione disulfide + 2 H2O (R00274, EC 1.11.1.9). Catalysed by glutathione peroxidase: ABWH90_11090.
Peptide <=> L-Proline. Peptide + H2O <=> L-Proline + Peptide (R00135, EC 3.4.11.5). Catalysed by proline iminopeptidase: pip (ABWH90_16435).
4-Hydroxy-2-oxoglutarate <=> Glyoxylate. 4-Hydroxy-2-oxoglutarate <=> Pyruvate + Glyoxylate (R00470, EC 4.1.3.42). Catalysed by 2-dehydro-3-deoxyphosphogluconate aldolase / (4S)-4-hydroxy-2-oxoglutarate aldolase: eda.
ITP <=> IMP. ITP + H2O <=> IMP + Diphosphate (R00720, EC 3.6.1.66). Catalysed by XTP/dITP diphosphohydrolase: rdgB; nucleoside triphosphate diphosphatase: mazG.
ITP <=> IDP. ATP + IDP <=> ADP + ITP (R00722, EC 2.7.4.6). Catalysed by nucleoside-diphosphate kinase: ndk.
Ethanol <=> Acetaldehyde. Ethanol + NAD+ <=> Acetaldehyde + NADH + H+ (R00754, EC 1.1.1.1). Catalysed by alcohol dehydrogenase, propanol-preferring: adhP.
D-Xylose <=> D-Xylulose (R01432, EC 5.3.1.5). Catalysed by xylose isomerase: xylA.
Cob(I)alamin <=> Cobamide coenzyme. ATP + Cob(I)alamin <=> Triphosphate + Cobamide coenzyme (R01492, EC 2.5.1.17). Catalysed by cob(I)alamin adenosyltransferase: cobO.
Deoxycytidine <=> dCMP. dCMP + H2O <=> Deoxycytidine + Orthophosphate (R01664, EC 3.1.3.5). Catalysed by 5'/3'-nucleotidase: surE.
Pyridoxal <=> Pyridoxamine. Pyridoxamine + H2O + Oxygen <=> Pyridoxal + Ammonia + Hydrogen peroxide (R01710, EC 1.4.3.5). Catalysed by pyridoxamine 5'-phosphate oxidase: pdxH.
Pyridoxal <=> Pyridoxine. Pyridoxine + Oxygen <=> Pyridoxal + Hydrogen peroxide (R01711, EC 1.4.3.5). Catalysed by pyridoxamine 5'-phosphate oxidase: pdxH.
(R)-S-Lactoylglutathione <=> (R)-Lactate. (R)-S-Lactoylglutathione + H2O <=> Glutathione + (R)-Lactate (R01736, EC 3.1.2.6). Catalysed by hydroxyacylglutathione hydrolase: gloB (ABWH90_12140).
O-Acetyl-L-homoserine <=> L-Homoserine. Acetyl-CoA + L-Homoserine <=> CoA + O-Acetyl-L-homoserine (R01776, EC 2.3.1.31). Catalysed by homoserine O-succinyltransferase/O-acetyltransferase: metA.
Imidazole-4-acetaldehyde <=> Imidazole-4-acetate. Imidazole-4-acetaldehyde + NAD+ + H2O <=> Imidazole-4-acetate + NADH + H+ (R04065, EC 1.2.1.3). Catalysed by aldehyde dehydrogenase (NAD+): ABWH90_18440.
N-Methylhistamine <=> Methylimidazole acetaldehyde. N-Methylhistamine + H2O + Oxygen <=> Methylimidazole acetaldehyde + Ammonia + Hydrogen peroxide (R04674, EC 1.4.3.4). Catalysed by monoamine oxidase: ABWH90_13870.
Nicotinamide-beta-riboside <=> Nicotinamide. Nicotinamide-beta-riboside + Orthophosphate <=> Nicotinamide + alpha-D-Ribose 1-phosphate (R02294, EC 2.4.2.1). Catalysed by purine-nucleoside phosphorylase: deoD.
Nicotinamide-beta-riboside <=> Nicotinamide D-ribonucleotide. Nicotinamide D-ribonucleotide + H2O <=> Nicotinamide-beta-riboside + Orthophosphate (R02323, EC 3.1.3.5). Catalysed by 5'/3'-nucleotidase: surE.
Nicotinamide D-ribonucleotide <=> NAD+. NAD+ + H2O <=> AMP + Nicotinamide D-ribonucleotide (R00103, EC 3.6.1.22, 3.6.1.9). Catalysed by NAD+ diphosphatase: nudC; nucleoside triphosphate diphosphatase: mazG.
Deoxyuridine <=> dUMP. dUMP + H2O <=> Deoxyuridine + Orthophosphate (R02102, EC 3.1.3.5). Catalysed by 5'/3'-nucleotidase: surE.
Deoxyuridine <=> Uracil. Deoxyuridine + Orthophosphate <=> Uracil + 2-Deoxy-D-ribose 1-phosphate (R02484, EC 2.4.2.4, 2.4.2.1). Catalysed by thymidine phosphorylase: ABWH90_10710; purine-nucleoside phosphorylase: deoD.
beta-D-Fructose 6-phosphate <=> alpha-D-Glucose 6-phosphate. alpha-D-Glucose 6-phosphate <=> beta-D-Fructose 6-phosphate (R02740, EC 5.3.1.9). Catalysed by glucose-6-phosphate isomerase: pgi.
2-Deoxy-D-ribose 5-phosphate <=> D-Glyceraldehyde 3-phosphate. 2-Deoxy-D-ribose 5-phosphate <=> D-Glyceraldehyde 3-phosphate + Acetaldehyde (R01066, EC 4.1.2.4). Catalysed by deoxyribose-phosphate aldolase: deoC (ABWH90_13025).
3-Oxoacyl-[acyl-carrier protein] <=> (3R)-3-Hydroxyacyl-[acyl-carrier protein]. (3R)-3-Hydroxyacyl-[acyl-carrier protein] + NADP+ <=> 3-Oxoacyl-[acyl-carrier protein] + NADPH + H+ (R02767, EC 1.1.1.100). Catalysed by 3-oxoacyl-[acyl-carrier protein] reductase: ABWH90_03305.
(3R)-3-Hydroxyacyl-[acyl-carrier protein] <=> trans-2,3-Dehydroacyl-[acyl-carrier protein]. (3R)-3-Hydroxyacyl-[acyl-carrier protein] <=> trans-2,3-Dehydroacyl-[acyl-carrier protein] + H2O (R10208, EC 4.2.1.59). Catalysed by 3-hydroxyacyl-[acyl-carrier protein] dehydratase / trans-2-decenoyl-[acyl-carrier protein] isomerase: fabA.
UDP-N-acetylmuramoyl-L-alanine <=> UDP-N-acetylmuramoyl-L-alanyl-D-glutamate. ATP + UDP-N-acetylmuramoyl-L-alanine + D-Glutamate <=> ADP + Orthophosphate + UDP-N-acetylmuramoyl-L-alanyl-D-glutamate (R02783, EC 6.3.2.9). Catalysed by UDP-N-acetylmuramoylalanine--D-glutamate ligase: murD (ABWH90_04110).
UDP-N-acetylmuramoyl-L-alanyl-gamma-D-glutamyl-L-lysine <=> UDPMurNAc(oyl-L-Ala-D-gamma-Glu-L-Lys-D-Ala-D-Ala). ATP + UDP-N-acetylmuramoyl-L-alanyl-gamma-D-glutamyl-L-lysine + D-Alanyl-D-alanine <=> ADP + Orthophosphate + UDPMurNAc(oyl-L-Ala-D-gamma-Glu-L-Lys-D-Ala-D-Ala) (R04573, EC 6.3.2.10). Catalysed by UDP-N-acetylmuramoyl-tripeptide--D-alanyl-D-alanine ligase: murF.
UDPMurNAc(oyl-L-Ala-D-gamma-Glu-L-Lys-D-Ala-D-Ala) <=> MurAc(oyl-L-Ala-D-gamma-Glu-L-Lys-D-Ala-D-Ala)-diphospho-undecaprenol. UDPMurNAc(oyl-L-Ala-D-gamma-Glu-L-Lys-D-Ala-D-Ala) + di-trans,poly-cis-Undecaprenyl phosphate <=> UMP + MurAc(oyl-L-Ala-D-gamma-Glu-L-Lys-D-Ala-D-Ala)-diphospho-undecaprenol (R05629, EC 2.7.8.13). Catalysed by phospho-N-acetylmuramoyl-pentapeptide-transferase: mraY.
MurAc(oyl-L-Ala-D-gamma-Glu-L-Lys-D-Ala-D-Ala)-diphospho-undecaprenol <=> Undecaprenyl-diphospho-N-acetylmuramoyl-(N-acetylglucosamine)-L-alanyl-gamma-D-glutamyl-L-lysyl-D-alanyl-D-alanine. MurAc(oyl-L-Ala-D-gamma-Glu-L-Lys-D-Ala-D-Ala)-diphospho-undecaprenol + UDP-N-acetyl-alpha-D-glucosamine <=> Undecaprenyl-diphospho-N-acetylmuramoyl-(N-acetylglucosamine)-L-alanyl-gamma-D-glutamyl-L-lysyl-D-alanyl-D-alanine + UDP (R05662, EC 2.4.1.227). Catalysed by UDP-N-acetylglucosamine--N-acetylmuramyl-(pentapeptide) pyrophosphoryl-undecaprenol N-acetylglucosamine transferase: murG.
XTP <=> Xanthosine 5'-phosphate. XTP + H2O <=> Xanthosine 5'-phosphate + Diphosphate (R02720, EC 3.6.1.66). Catalysed by XTP/dITP diphosphohydrolase: rdgB.
5-Hydroxyindoleacetaldehyde <=> Serotonin. Serotonin + H2O + Oxygen <=> 5-Hydroxyindoleacetaldehyde + Ammonia + Hydrogen peroxide (R02908, EC 1.4.3.4). Catalysed by monoamine oxidase: ABWH90_13870.
4-Trimethylammoniobutanal <=> 4-Trimethylammoniobutanoate. 4-Trimethylammoniobutanal + NAD+ + H2O <=> 4-Trimethylammoniobutanoate + NADH + H+ (R03283, EC 1.2.1.3). Catalysed by aldehyde dehydrogenase (NAD+): ABWH90_18440.
3-Carboxy-cis,cis-muconate <=> 3,4-Dihydroxybenzoate. 3,4-Dihydroxybenzoate + Oxygen <=> 3-Carboxy-cis,cis-muconate (R01631, EC 1.13.11.3). Catalysed by protocatechuate 3,4-dioxygenase, alpha subunit: pcaG (ABWH90_14395); protocatechuate 3,4-dioxygenase, beta subunit: pcaH (ABWH90_14390).
2-Carboxy-2,5-dihydro-5-oxofuran-2-acetate <=> 2-Oxo-2,3-dihydrofuran-5-acetate. 2-Carboxy-2,5-dihydro-5-oxofuran-2-acetate <=> 2-Oxo-2,3-dihydrofuran-5-acetate + CO2 (R03470, EC 4.1.1.44). Catalysed by 4-carboxymuconolactone decarboxylase: ABWH90_03230.
3'-AMP <=> Adenosine. 3'-AMP + H2O <=> Adenosine + Orthophosphate (R01562, EC 3.1.3.6). Catalysed by 5'/3'-nucleotidase: surE.
3'-UMP <=> Uridine. 3'-UMP + H2O <=> Uridine + Orthophosphate (R01877, EC 3.1.3.6). Catalysed by 5'/3'-nucleotidase: surE.
Carbamate <=> Carbamoyl phosphate. ATP + Carbamate <=> ADP + Carbamoyl phosphate (R01395, EC 6.3.5.5). Catalysed by carbamoyl-phosphate synthase large subunit: carB; carbamoyl-phosphate synthase small subunit: carA.
Aminoacetone <=> Methylglyoxal. Aminoacetone + H2O + Oxygen <=> Methylglyoxal + Ammonia + Hydrogen peroxide (R02529, EC 1.4.3.4). Catalysed by monoamine oxidase: ABWH90_13870.
Glutaminyl-tRNA <=> L-Glutamyl-tRNA(Gln). Glutaminyl-tRNA + L-Glutamate + Orthophosphate + ADP <=> L-Glutamyl-tRNA(Gln) + L-Glutamine + ATP + H2O (R03905, EC 6.3.5.7). Catalysed by aspartyl-tRNA(Asn)/glutamyl-tRNA(Gln) amidotransferase subunit B: gatB (ABWH90_04720); aspartyl-tRNA(Asn)/glutamyl-tRNA(Gln) amidotransferase subunit C: gatC (ABWH90_03405).
3'-CMP <=> Cytidine. 3'-CMP + H2O <=> Cytidine + Orthophosphate (R02370, EC 3.1.3.6). Catalysed by 5'/3'-nucleotidase: surE.
5-Hydroxyindoleacetaldehyde <=> 5-Hydroxyindoleacetate. 5-Hydroxyindoleacetaldehyde + NAD+ + H2O <=> 5-Hydroxyindoleacetate + H+ + NADH (R04903, EC 1.2.1.3). Catalysed by aldehyde dehydrogenase (NAD+): ABWH90_18440.
5-Hydroxykynurenamine <=> 4,6-Dihydroxyquinoline. 5-Hydroxykynurenamine + H2O + Oxygen <=> 4,6-Dihydroxyquinoline + Ammonia + Hydrogen peroxide + H2O (R04908, EC 1.4.3.4). Catalysed by monoamine oxidase: ABWH90_13870.
Guanosine 3'-phosphate <=> Guanosine. Guanosine 3'-phosphate + H2O <=> Guanosine + Orthophosphate (R02148, EC 3.1.3.6). Catalysed by 5'/3'-nucleotidase: surE.
trans-3-Chloroacrylic acid <=> trans-3-Chloroallyl aldehyde. trans-3-Chloroallyl aldehyde + H2O <=> trans-3-Chloroacrylic acid + 2 H+ (R05237, EC 1.2.1.3). Catalysed by aldehyde dehydrogenase (NAD+): ABWH90_18440.
trans-3-Chloroallyl aldehyde <=> trans-3-Chloro-2-propene-1-ol. trans-3-Chloro-2-propene-1-ol + NAD+ <=> trans-3-Chloroallyl aldehyde + NADH + H+ (R05233, EC 1.1.1.1). Catalysed by alcohol dehydrogenase, propanol-preferring: adhP.
cis-3-Chloroacrylic acid <=> cis-3-Chloroallyl aldehyde. cis-3-Chloroallyl aldehyde + H2O <=> cis-3-Chloroacrylic acid + 2 H+ (R05238, EC 1.2.1.3). Catalysed by aldehyde dehydrogenase (NAD+): ABWH90_18440.
cis-3-Chloroallyl aldehyde <=> cis-3-Chloro-2-propene-1-ol. cis-3-Chloro-2-propene-1-ol + NAD+ <=> cis-3-Chloroallyl aldehyde + NADH + H+ (R05234, EC 1.1.1.1). Catalysed by alcohol dehydrogenase, propanol-preferring: adhP.
Chloroacetic acid <=> Chloroacetaldehyde. Chloroacetaldehyde + NAD+ + H2O <=> Chloroacetic acid + NADH + H+ (R05286, EC 1.2.1.3). Catalysed by aldehyde dehydrogenase (NAD+): ABWH90_18440.
Chloroacetic acid <=> Glycolate. Chloroacetic acid + H2O <=> Glycolate + Hydrochloric acid (R05287, EC 3.8.1.2). Catalysed by 2-haloacid dehalogenase: ABWH90_09840.
Chlorophyll b <=> Chlorophyllide b. Chlorophyllide b + Phytyl diphosphate <=> Chlorophyll b + Diphosphate (R09067, EC 2.5.1.62). Catalysed by chlorophyll/bacteriochlorophyll a synthase: chlG.
1D-chiro-Inositol <=> 1-Keto-D-chiro-inositol. 1D-chiro-Inositol + NAD+ <=> 1-Keto-D-chiro-inositol + NADH + H+ (R09951, EC 1.1.1.369). Catalysed by myo-inositol 2-dehydrogenase / D-chiro-inositol 1-dehydrogenase: iolG.
gamma-L-Glutamyl-L-2-aminobutyrate <=> Ophthalmate. ATP + gamma-L-Glutamyl-L-2-aminobutyrate + Glycine <=> ADP + Orthophosphate + Ophthalmate (R10994, EC 6.3.2.3). Catalysed by glutathione synthase: gshB.
Acyl-[acyl-carrier protein] <=> Acyl phosphate. Acyl-[acyl-carrier protein] + Orthophosphate <=> Acyl phosphate + Acyl-carrier protein (R12240, EC 2.3.1.274). Catalysed by phosphate acyltransferase: plsX (ABWH90_09300).
Acyl-[acyl-carrier protein] + Malonyl-[acyl-carrier protein] <=> 3-Oxoacyl-[acyl-carrier protein] + CO2 + Acyl-carrier protein (R02768, EC 2.3.1.41). Catalysed by 3-oxoacyl-[acyl-carrier-protein] synthase I: fabB.
Magnesium protoporphyrin monomethyl ester + S-Adenosyl-L-methionine + H2O <=> 13(1)-Hydroxy-magnesium-protoporphyrin IX 13-monomethyl ester + 5'-Deoxyadenosine + L-Methionine (R06268, EC 1.21.98.3). Catalysed by anaerobic magnesium-protoporphyrin IX monomethyl ester cyclase: bchE (ABWH90_02095).
13(1)-Hydroxy-magnesium-protoporphyrin IX 13-monomethyl ester + S-Adenosyl-L-methionine <=> 13(1)-Oxo-magnesium-protoporphyrin IX 13-monomethyl ester + 5'-Deoxyadenosine + L-Methionine (R06269, EC 1.21.98.3). Catalysed by anaerobic magnesium-protoporphyrin IX monomethyl ester cyclase: bchE.
13(1)-Oxo-magnesium-protoporphyrin IX 13-monomethyl ester + S-Adenosyl-L-methionine <=> Divinylprotochlorophyllide + 5'-Deoxyadenosine + L-Methionine (R06270, EC 1.21.98.3). Catalysed by anaerobic magnesium-protoporphyrin IX monomethyl ester cyclase: bchE.

Other genes on the map
ccoN (ABWH90_00385): cytochrome c oxidase cbb3-type subunit I [K00404; EC 7.1.1.9]
ccoO (ABWH90_00390): cytochrome c oxidase cbb3-type subunit II [K00405]
ccoP (ABWH90_00400): cytochrome c oxidase cbb3-type subunit III [K00406]
petA (ABWH90_16150): ubiquinol-cytochrome c reductase iron-sulfur subunit [K00411; EC 7.1.1.8]
ABWH90_12550: F0F1 ATP synthase subunit A [K02108]
atpA (ABWH90_12125): F-type H+/Na+-transporting ATPase subunit alpha [K02111; EC 7.1.2.2, 7.2.2.1]
atpD (ABWH90_12115): F-type H+/Na+-transporting ATPase subunit beta [K02112; EC 7.1.2.2, 7.2.2.1]
ctaD (ABWH90_02590): cytochrome c oxidase subunit I [K02274; EC 7.1.1.9]
coxB (ABWH90_03550): cytochrome c oxidase subunit II [K02275; EC 7.1.1.9]
mtgA (ABWH90_16615): peptidoglycan glycosyltransferase [K03814; EC 2.4.99.28]
pbpC (ABWH90_16685): penicillin-binding protein 1C [K05367; EC 2.4.99.28]
mrdA (ABWH90_13930): penicillin-binding protein 2 [K05515; EC 3.4.16.4]
ABWH90_01410: D-alanyl-D-alanine carboxypeptidase family protein [K07258; EC 3.4.16.4]
ABWH90_08190: c-type cytochrome [K08738]

Modules complete in this genome
Valine/isoleucine biosynthesis, pyruvate => valine / 2-oxobutanoate => isoleucine (M00019)
Cysteine biosynthesis, serine => cysteine (M00021)
Shikimate pathway, phosphoenolpyruvate + erythrose-4P => chorismate (M00022)
Tryptophan biosynthesis, chorismate => tryptophan (M00023)
Phenylalanine biosynthesis, chorismate => phenylpyruvate => phenylalanine (M00024)
C10-C20 isoprenoid biosynthesis, bacteria (M00364)
Ornithine biosynthesis, glutamate => ornithine (M00028)
Pyrimidine degradation, uracil => beta-alanine, thymine => 3-aminoisobutanoate (M00046)
De novo purine biosynthesis, PRPP + glutamine => IMP (M00048)
Adenine ribonucleotide biosynthesis, IMP => ADP,ATP (M00049)
Cytochrome c oxidase, cbb3-type (M00156)
Polyamine biosynthesis, arginine => ornithine => putrescine (M00134)
Histidine degradation, histidine => N-formiminoglutamate => glutamate (M00045)
NADH:quinone oxidoreductase, prokaryotes (M00144)
Succinate dehydrogenase, prokaryotes (M00149)
Glycolysis, core module involving three-carbon compounds (M00002)
Gluconeogenesis, oxaloacetate => fructose-6P (M00003)
Pentose phosphate pathway (Pentose phosphate cycle) (M00004)
Pentose phosphate pathway, oxidative phase, glucose-6P => ribulose-5P (M00006)
Glycolysis (Embden-Meyerhof pathway), glucose => pyruvate (M00001)
Pentose phosphate pathway, non-oxidative phase, fructose-6P => ribose-5P (M00007)
Entner-Doudoroff pathway, glucose-6P => glyceraldehyde-3P + pyruvate (M00008)
Proline biosynthesis, glutamate => proline (M00015)
Lysine biosynthesis, succinyl-DAP pathway, aspartate => lysine (M00016)
Coenzyme A biosynthesis, pantothenate => CoA (M00120)
Ethylmalonyl pathway (M00373)
C5 isoprenoid biosynthesis, non-mevalonate pathway (M00096)
Cytochrome bc1 complex respiratory unit (M00151)
Cytochrome c oxidase, prokaryotes (M00155)
UDP-Glc biosynthesis, Glc => UDP-Glc (M00549)
Glycine cleavage system (M00621)
Isoleucine biosynthesis, threonine => 2-oxobutanoate => isoleucine (M00570)
F-type ATPase, prokaryotes and chloroplasts (M00157)
Leucine biosynthesis, 2-oxoisovalerate => 2-oxoisocaproate (M00432)
Fatty acid biosynthesis, elongation (M00083)
Phosphatidylcholine (PC) biosynthesis, PE => PC (M00091)
CAM (Crassulacean acid metabolism), light (M00169)
dTDP-L-Rha biosynthesis, Glc-1P => dTDP-L-Rha (M00793)
Lipoic acid biosynthesis, plants and bacteria, octanoyl-ACP => dihydrolipoyl-E2/H (M00881)
Proline degradation, proline => glutamate (M00970)
UDP-GlcNAc biosynthesis, prokaryotes, Fru-6P => UDP-GlcNAc (M00909)
Thiamine salvage pathway, HMP/HET => TMP (M00899)
UDP-MurNAc biosynthesis, Fru-6P => UDP-MurNAc (M00995)
UDP-Xyl/L-Ara biosynthesis, UDP-Glc => UDP-Xyl => UDP-L-Ala (M00997)
Spirilloxanthin biosynthesis, bacteria, lycopene => spirilloxanthin (M01039)
GDP-Man biosynthesis, Fru-6P => GDP-Man (M01000)
